Path2Models BMID000000140332: Reactions with no subsystem (part 1 of 6)
Organism: Rhodopseudomonas palustris (strain BisB5)
804 reactions and 630 genes.

reaction | equation | compartment | EC | gene rule | PMID
R05062 | prop-2-ynal + pyrroloquinoline quinol(3-) <=> prop-2-yn-1-ol + pyrroloquinoline quinone | intracellular | 1.1.2.8, 1.1.99.8 | RPD_3110 | -
Cystathionine L-homocysteine-lyase (deaminating) | H2O + cystathionine <=> homocysteine zwitterion + NH4(+) + pyruvate | intracellular | 4.4.1.8 | RPD_2557 | -
RCH2NH2:oxygen oxidoreductase(deaminating)(flavin-containing) | H2O + dioxygen + an alkylamine <=> H(+) + NH4(+) + hydrogen peroxide + aldehyde | intracellular | 1.4.3.10, 1.4.3.12, 1.4.3.21, 1.4.3.22, 1.4.3.4, 1.4.3.5, 1.4.3.8 | MetaCyc_GHDC_716_MONOMER or MetaCyc_GHDC_3634_MONOMER or MetaCyc_GHDC_3828_MONOMER | -
aldehyde:NADP+ oxidoreductase | H2O + aldehyde + NADP(+) <=> 2 H(+) + NADPH + fatty acid anion | intracellular | 1.2.1.4, 1.2.1.5 | MetaCyc_GHDC_1528_MONOMER or MetaCyc_GHDC_1860_MONOMER or MetaCyc_GHDC_2246_MONOMER | -
Carboxylic-ester hydrolase | H(+) + fatty acid anion + a primary alcohol <=> carboxylic ester + H2O | intracellular | 3.1.1.1 | MetaCyc_GHDC_341_MONOMER | -
Acyl phosphate phosphohydrolase | H(+) + fatty acid anion + phosphate <=> acyl monophosphate + H2O | intracellular | 3.6.1.7 | MetaCyc_GHDC_3141_MONOMER | -
Monocarboxylic acid amide amidohydrolase | H2O + monocarboxylic acid amide <=> H(+) + NH4(+) + fatty acid anion | intracellular | 3.5.1.4 | MetaCyc_GHDC_4355_MONOMER or MetaCyc_GHDC_4363_MONOMER or MetaCyc_GHDC_1065_MONOMER or MetaCyc_GHDC_1866_MONOMER or MetaCyc_GHDC_1909_MONOMER or MetaCyc_GHDC_2952_MONOMER or MetaCyc_GHDC_3352_MONOMER or MetaCyc_GHDC_3531_MONOMER or MetaCyc_GHDC_3864_MONOMER | -
N-carbamoyl-L-amino acid amidohydrolase | CO(2) + NH4(+) + an L-amino acid <=> N-carbamoyl-L-amino acid + H2O | intracellular | 3.5.1.87 | MetaCyc_GHDC_1872_MONOMER | -
ammonia monooxygenase | H2O + hydroxylamine + an oxidized electron acceptor <=> NH4(+) + AH2 + dioxygen | intracellular | 1.14.99.39 | MetaCyc_GHDC_336_MONOMER | -
succinate:acceptor oxidoreductase | AH2 + fumarate(2-) <=> succinate(2-) + an oxidized electron acceptor | intracellular | 1.3.99.1 | RPD_0478 or RPD_0479 or RPD_0480 or RPD_0481 or MetaCyc_GHDC_494_MONOMER or MetaCyc_GHDC_495_MONOMER or MetaCyc_GHDC_492_MONOMER | -
MNXR62066_i | H(+) + CoA + phenylglyoxylate + an oxidized electron acceptor <=> CO(2) + AH2 + benzoyl-CoA | intracellular | 1.2.-.- | - | -
MNXR9766_i | H2O + benzoyl-CoA <=> H(+) + CoA + benzoate | intracellular | 3.1.2.23 | - | -
MNXR21353_i | H2O + benzyl benzoate <=> H(+) + benzoate + benzyl alcohol | intracellular | - | - | -
benzoyl-CoA:benzyl alcohol O-benzoyltransferase | CoA + benzyl benzoate <=> benzoyl-CoA + benzyl alcohol | intracellular | 2.3.1.196 | - | -
benzoyl-CoA,NADPH:oxygen oxidoreductase (2,3-hydroxylating) | H(+) + benzoyl-CoA + dioxygen + NADPH <=> 2,3-dihydroxy-2,3-dihydrobenzoyl-CoA(4-) + NADP(+) | intracellular | 1.14.12.21 | MetaCyc_GHDC_901_MONOMER | -
MNXR37353_i | H(+) + H2O + 2,3-dihydroxy-2,3-dihydrobenzoyl-CoA(4-) <=> formate + 3,4-dehydroadipyl-CoA semialdehyde | intracellular | 4.1.2.44 | MetaCyc_GHDC_900_MONOMER | -
MNXR62274_i | H2O + NADP(+) + 3,4-dehydroadipyl-CoA semialdehyde <=> 2 H(+) + NADPH + cis-3,4-dehydroadipyl-CoA | intracellular | 1.2.1.77 | MetaCyc_GHDC_1860_MONOMER | -
MNXR63202_i | 2 H(+) + 2,3-didehydroadipoyl-CoA <=> cis-3,4-dehydroadipyl-CoA | intracellular | - | - | -
R09094 | H(+) + formate <=> CO(2) + H2 | intracellular | - | RPD_0621 or RPD_0623 or RPD_0624 or RPD_0625 or MetaCyc_GHDC_3917_MONOMER | -
pyruvate:NAD+ 2-oxidoreductase (CoA-acetylating) | CoA + pyruvate + NAD(+) <=> NADH(2-) + CO(2) + acetyl-CoA(4-) | intracellular | 1.2.1.-, 1.2.1.51, 1.2.4.1, 1.8.1.4, 2.3.1.12 | RPD_0550 or RPD_1510 or RPD_1511 or RPD_1512 or RPD_1514 or RPD_2214 or RPD_2807 or RPD_2809 or RPD_2811 or RPD_2812 or MetaCyc_GHDC_564_MONOMER | -
Acetyl-CoA:carbon-dioxide ligase (ADP-forming) | acetyl-CoA(4-) + Carboxybiotin-carboxyl-carrier protein <=> malonyl-CoA(5-) + Holo-[carboxylase] | intracellular | 6.4.1.2 | RPD_0199 or RPD_0297 or RPD_2431 or RPD_2432 | -
biotin-carboxyl-carrier-protein:carbon-dioxide ligase (ADP-forming) | ATP + bicarbonate + Holo-[carboxylase] <=> Carboxybiotin-carboxyl-carrier protein + ADP + phosphate | intracellular | 6.3.4.14 | RPD_2431 or RPD_0199 or RPD_0297 or RPD_2432 | -
Tetrahydrosarcinapterin + Acetyl-CoA <=> 5-Methyl-H4SPT + CoA + CO | 5,6,7,8-tetrahydrosarcinapterin + acetyl-CoA(4-) <=> 5-methyltetrahydrosarcinapterin(4-) + CoA + carbon monoxide(1+) | intracellular | 2.3.1.- | RPD_1022 or RPD_1024 or RPD_1624 or RPD_1782 or RPD_1783 or RPD_2257 or RPD_3715 | -
MNXR22346_i | H2O + 3-[(3aS,4S,5R,7aS)-5-hydroxy-7a-methyl-1-oxo-octahydro-1H-inden-4-yl]-3-oxopropanoyl-CoA <=> H(+) + 3-[(3aS,4S,5R,7aS)-5-hydroxy-7a-methyl-1-oxo-octahydro-1H-indene-4-carboxylate + acetyl-CoA(4-) | intracellular | 3.1.2.- | - | -
MNXR61853_i | CoA + a [methyl-Co(III) corrinoid Fe-S protein] + carbon monoxide <=> acetyl-CoA(4-) + a [Co(I) corrinoid Fe-S protein] | intracellular | 2.3.1.169 | MetaCyc_GHDC_488_MONOMER | -
MNXR20546_i | 5-methyltetrahydrofolate(2-) + a [Co(I) corrinoid Fe-S protein] <=> (6S)-5,6,7,8-tetrahydrofolate + a [methyl-Co(III) corrinoid Fe-S protein] | intracellular | 2.1.1.258 | - | -
R09093 | (6R)-5,10-methylenetetrahydrofolate + H2O <=> formaldehyde + (6S)-5,6,7,8-tetrahydrofolate | intracellular | - | - | -
methanol:hydrogen-peroxide oxidoreductase | 2 H2O + formaldehyde <=> methanol + hydrogen peroxide | intracellular | 1.11.1.21, 1.11.1.6, 1.11.1.7 | RPD_0617 or RPD_0223 | -
MNXR21002_i | H(+) + methanol + indole-3-acetate <=> methyl indole-3-acetate + H2O | intracellular | 3.1.1.1 | MetaCyc_GHDC_341_MONOMER | -
MNXR24752_i | H(+) + methanol + salicylate <=> methyl salicylate + H2O | intracellular | 3.1.1.1 | MetaCyc_GHDC_341_MONOMER | -
MNXR62209_i | H2O + methyl (-)-jasmonate <=> H(+) + methanol + jasmonate | intracellular | 3.1.1.1 | MetaCyc_GHDC_341_MONOMER | -
MNXR21513_i | H(+) + a pimelyl-[acp] + methanol <=> a pimelyl-[acp] methyl ester + H2O | intracellular | 3.1.1.85 | - | -
MNXR21512_i | H(+) + an enoylpimelyl-[acp] methyl ester + NADPH <=> a pimelyl-[acp] methyl ester + NADP(+) | intracellular | 1.3.1.10 | MetaCyc_GHDC_226_MONOMER or MetaCyc_GHDC_1148_MONOMER or MetaCyc_GHDC_1335_MONOMER | -
MNXR20965_i | H(+) + a 3-oxo-cis-Δ7-tetradecenoyl-[acp] + NADPH <=> a 3R-hydroxy cis Δ7-tetradecenoyl-[acp] + NADP(+) | intracellular | 1.1.1.100 | - | -
MNXR20966_i | a 3R-hydroxy cis Δ7-tetradecenoyl-[acp] <=> a trans-Δ3-cis-Δ7-tetradecenoyl-[acp] + H2O | intracellular | 4.2.1.59 | - | -
MNXR20967_i | H(+) + a trans-Δ3-cis-Δ7-tetradecenoyl-[acp] + NADPH <=> a cis-Δ7-tetradecenoyl-[acp] + NADP(+) | intracellular | 1.3.1.10 | MetaCyc_GHDC_226_MONOMER or MetaCyc_GHDC_1148_MONOMER or MetaCyc_GHDC_1335_MONOMER | -
MNXR37316_i | a 3-oxo-cis-Δ9-hexadecenoyl-[acp] + CO(2) + holo-[acyl-carrier protein] <=> a cis-Δ7-tetradecenoyl-[acp] + a malonyl-[acp] | intracellular | 2.3.1.41 | - | -
MNXR37931_i | a cis-Δ3-decenoyl-[acp] + a malonyl-[acp] <=> a 3-oxo-cis-Δ5-dodecenoyl-[acp] + CO(2) + holo-[acyl-carrier protein] | intracellular | - | - | -
MNXR24130_i | H(+) + a 3-oxo-cis-Δ5-dodecenoyl-[acp] + NADPH <=> a 3R-hydroxy cis Δ5-dodecenoyl-[acp] + NADP(+) | intracellular | 1.1.1.100 | - | -
MNXR24131_i | a trans-Δ3-cis-Δ5-dodecenoyl-[acp] + H2O <=> a 3R-hydroxy cis Δ5-dodecenoyl-[acp] | intracellular | 4.2.1.59 | - | -
MNXR63197_i | H(+) + 3-oxo-3-phenylpropionyl-CoA + NADPH <=> 3-hydroxy-3-phenylpropionyl-CoA + NADP(+) | intracellular | - | - | -
MNXR22491_i | H2O + (E)-cinnamoyl-CoA(4-) <=> 3-hydroxy-3-phenylpropionyl-CoA | intracellular | - | - | -
MNXR20969_i | H(+) + a 3-oxo-cis-Δ9-hexadecenoyl-[acp] + NADPH <=> a 3R-hydroxy cis Δ9-hexadecenoyl-[acp] + NADP(+) | intracellular | 1.1.1.100 | - | -
MNXR20970_i | a 3R-hydroxy cis Δ9-hexadecenoyl-[acp] <=> a trans-Δ3-cis-Δ9-hexadecenoyl-[acp] + H2O | intracellular | 4.2.1.59 | - | -
MNXR20971_i | H(+) + a trans-Δ3-cis-Δ9-hexadecenoyl-[acp] + NADPH <=> NADP(+) + a palmitoleoyl-[acp] | intracellular | 1.3.1.10 | MetaCyc_GHDC_226_MONOMER or MetaCyc_GHDC_1148_MONOMER or MetaCyc_GHDC_1335_MONOMER | -
MNXR37888_i | H2O + a palmitoleoyl-[acp] <=> H(+) + holo-[acyl-carrier protein] + palmitoleate | intracellular | 3.1.2.14 | - | -
MNXR37414_i | H(+) + a pimelyl-[acp] + L-alanine zwitterion <=> 8-amino-7-oxononanoic acid zwitterion + CO(2) + holo-[acyl-carrier protein] | intracellular | 2.3.1.47 | MetaCyc_GHDC_4307_MONOMER | -
MNXR37887_i | H2O + a palmitoyl-[acp] <=> H(+) + palmitate + holo-[acyl-carrier protein] | intracellular | 3.1.2.14 | - | -
MNXR63775_i | H2O + a stearoyl-[acp] <=> H(+) + stearate + holo-[acyl-carrier protein] | intracellular | 3.1.2.14 | - | -
MNXR36778_i | a 3-oxo-cis-vaccenoyl-[acp] + CO(2) + holo-[acyl-carrier protein] <=> a palmitoleoyl-[acp] + a malonyl-[acp] | intracellular | 2.3.1.179 | - | -
MNXR37224_i | (KDO)2-(palmitoleoyl)-lipid IVA + holo-[acyl-carrier protein] <=> a palmitoleoyl-[acp] + (KDO)2-lipid IVA | intracellular | 2.3.1.- | - | -
MNXR24189_i | H(+) + heptosyl-Kdo2-lipid IVA + ADP <=> (KDO)2-lipid IVA + ADP-L-glycero-beta-D-manno-heptose | intracellular | - | MetaCyc_GHDC_1636_MONOMER | -
MNXR37961_i | H(+) + ADP + lipid A-core <=> ADP-L-glycero-beta-D-manno-heptose + galactosyl-(glucosyl)3-(heptosyl)3-Kdo2-lipid A-bisphosphate | intracellular | 2.4.-.- | - | -
MNXR63881_i | H(+) + UDP + galactosyl-(glucosyl)3-(heptosyl)3-Kdo2-lipid A-bisphosphate <=> UDP-D-glucose(2-) + galactosyl-(glucosyl)2-(heptosyl)3-Kdo2-lipid A-bisphosphate | intracellular | 2.4.1.58 | - | -
MNXR63880_i | H(+) + UDP + galactosyl-(glucosyl)2-(heptosyl)3-Kdo2-lipid A-bisphosphate <=> UDP-D-glucose(2-) + galactosyl-glucosyl-(heptosyl)3-Kdo2-lipid A-bisphosphate | intracellular | 2.4.1.73 | - | -
MNXR63879_i | H(+) + UDP + galactosyl-glucosyl-(heptosyl)3-Kdo2-lipid A-bisphosphate <=> UDP-alpha-D-galactose + glucosyl-(heptosyl)3-Kdo2-lipid A-bisphosphate | intracellular | 2.4.1.44 | - | -
MNXR37957_i | H(+) + ADP + glucosyl-(heptosyl)3-Kdo2-lipid A-bisphosphate <=> ATP + glucosyl-(heptosyl)3-Kdo2-lipid A-phosphate | intracellular | 2.7.1.- | - | -
MNXR37956_i | H(+) + ADP + glucosyl-(heptosyl)3-Kdo2-lipid A-phosphate <=> ADP-L-glycero-beta-D-manno-heptose + glucosyl-(heptosyl)2-Kdo2-lipid A-phosphate | intracellular | 2.4.-.- | MetaCyc_GHDC_1636_MONOMER | -
MNXR37955_i | H(+) + ADP + glucosyl-(heptosyl)2-Kdo2-lipid A-phosphate <=> ATP + glucosyl-(heptosyl)2-Kdo2-lipid A | intracellular | 2.7.1.- | - | -
MNXR63878_i | H(+) + UDP + glucosyl-(heptosyl)2-Kdo2-lipid A <=> UDP-D-glucose(2-) + (heptosyl)2-Kdo2-lipid A | intracellular | 2.4.1.- | MetaCyc_GHDC_2583_MONOMER | -
MNXR37951_i | H(+) + ADP + (heptosyl)2-Kdo2-lipid A <=> ADP-L-glycero-beta-D-manno-heptose + heptosyl-Kdo2-lipid A | intracellular | 2.-.-.- | MetaCyc_GHDC_1639_MONOMER | -
MNXR37953_i | 2 H(+) + ADP-L-glycero-beta-D-manno-heptose + Kdo2-lipid A(6-) <=> ADP + heptosyl-Kdo2-lipid A | intracellular | 2.4.-.- | MetaCyc_GHDC_1636_MONOMER | -
MNXR63367_i | a glucosylated glycogenin + UDP <=> a glucosylated glycogenin + UDP-D-glucose(2-) | intracellular | 2.4.1.11 | MetaCyc_GHDC_350_MONOMER | -
MNXR22897_i | glycogen <=> a glucosylated glycogenin | intracellular | 2.4.1.18 | MetaCyc_GHDC_3544_MONOMER | -
MNXR37413_i | a 3-oxo-pimelyl-[acp] methyl ester + CO(2) + holo-[acyl-carrier protein] <=> a glutaryl-[acp] methyl ester + a malonyl-[acp] | intracellular | 2.3.1.41 | MetaCyc_GHDC_225_MONOMER or MetaCyc_GHDC_2115_MONOMER or MetaCyc_GHDC_2116_MONOMER or MetaCyc_GHDC_2729_MONOMER or MetaCyc_GHDC_3026_MONOMER or MetaCyc_GHDC_4032_MONOMER | -
MNXR21508_i | H(+) + an enoylglutaryl-[acp] methyl ester + NADPH <=> a glutaryl-[acp] methyl ester + NADP(+) | intracellular | 1.3.1.10 | MetaCyc_GHDC_226_MONOMER or MetaCyc_GHDC_1148_MONOMER or MetaCyc_GHDC_1335_MONOMER | -
MNXR24381_i | a (1'-hydroxy-3',5'-dioxo-2'-(3''-oxobutanoyl)cyclohexyl)-3,5-dioxohexanethioate-[PKS-acp] + NADPH <=> a (1',5'-dihydroxy-3'-oxo-2'-(3''-oxobutanoyl)cyclohexyl)-3,5-dioxohexanethioate-[PKS-acp] + NADP(+) | intracellular | 1.3.1.- | MetaCyc_GHDC_2242_MONOMER or MetaCyc_GHDC_3957_MONOMER or MetaCyc_GHDC_3993_MONOMER | -
protein-dithiol:NADP+ oxidoreductase | H(+) + [protein]-disulfide + NADPH <=> [protein]-dithiol + NADP(+) | intracellular | 1.8.1.8 | MetaCyc_GHDC_4311_MONOMER | -
2-dehydro-D-gluconate:NADP+ 2-oxidoreductase | H(+) + NADPH + 2,5-didehydro-D-gluconate <=> NADP(+) + 2-dehydro-D-gluconate | intracellular | 1.1.1.274 | MetaCyc_GHDC_3122_MONOMER | -
MNXR64043_i | H(+) + a cis-delta21-3-oxo-C40:1-[acp] + NADPH <=> a cis-delta21-3-hydroxyC40:1-[acp] + NADP(+) | intracellular | 1.1.1.100 | - | -
MNXR64012_i | H(+) + a cis-delta19-3-oxo-C38:1-[acp] + NADPH <=> a cis-delta19-3-hydroxyC38:1-[acp] + NADP(+) | intracellular | 1.1.1.100 | - | -
MNXR64086_i | H(+) + a cis-delta17-3-oxo-C36:1-[acp] + NADPH <=> a cis-delta17-3-hydroxyC36:1-[acp] + NADP(+) | intracellular | 1.1.1.100 | - | -
MNXR64051_i | H(+) + a cis-delta15-3-oxo-C34:1-[acp] + NADPH <=> a cis-delta15-3-hydroxyC34:1-[acp] + NADP(+) | intracellular | 1.1.1.100 | - | -
MNXR64039_i | H(+) + a cis-delta13-3-oxo-C32:1-[acp] + NADPH <=> a cis-delta13-3-hydroxyC32:1-[acp] + NADP(+) | intracellular | 1.1.1.100 | - | -
MNXR64021_i | H(+) + a cis-delta11-3-oxo-C30:1-[acp] + NADPH <=> a cis-delta11-3-hydroxyC30:1-[acp] + NADP(+) | intracellular | 1.1.1.100 | - | -
MNXR64035_i | H(+) + a cis-delta9-3-oxo-C28:1-[acp] + NADPH <=> a cis-delta9-3-hydroxyC28:1-[acp] + NADP(+) | intracellular | 1.1.1.100 | - | -
MNXR64052_i | H(+) + a cis-delta7-3-oxo-C26:1-[acp] + NADPH <=> a cis-delta7-3-hydroxyC26:1-[acp] + NADP(+) | intracellular | 1.1.1.100 | - | -
MNXR64080_i | H(+) + a cis-delta5-3-oxo-C24:1-[acp] + NADPH <=> a cis-delta5-3-hydroxyC24:1-[acp] + NADP(+) | intracellular | 1.1.1.100 | - | -
MNXR62516_i | H(+) + H(+) + apo-4'-lycopenoate + NADPH <=> apo-4'-lycopenal + H2O + NADP(+) | intracellular | 1.2.1.- | MetaCyc_GHDC_1528_MONOMER or MetaCyc_GHDC_1860_MONOMER or MetaCyc_GHDC_2246_MONOMER | -
MNXR21848_i | all-trans-3,4-didehydrolycopene <=> apo-4'-lycopenal | intracellular | - | MetaCyc_GHDC_1340_MONOMER | -
MNXR24442_i | NADPH + a 3-oxo-behenoyl-[acp] <=> NADP(+) + a (R)-3-hydroxybehenoyl-[acp] | intracellular | 1.1.1.100 | - | -
MNXR24505_i | H2O + a trans-docos-2-enoyl-[acp] <=> a (R)-3-hydroxybehenoyl-[acp] | intracellular | 4.2.1.- | - | -
reduced-riboflavin:NADP+ oxidoreductase | 2 H(+) + riboflavin + NADPH <=> H(+) + reduced riboflavin + NADP(+) | intracellular | 1.5.1.30, 1.5.1.41 | MetaCyc_GHDC_400_MONOMER | -
squalene synthase | H(+) + 2 Farnesyl diphosphate + NADPH <=> 2 diphosphate(3-) + squalene + NADP(+) | intracellular | 2.5.1.21 | MetaCyc_GHDC_3635_MONOMER or MetaCyc_GHDC_3636_MONOMER or MetaCyc_GHDC_3827_MONOMER | -
RXN-14023 | glycolaldehyde + H(+) + NADPH <=> ethylene glycol + NADP(+) | intracellular | - | MetaCyc_GHDC_1528_MONOMER or MetaCyc_GHDC_1860_MONOMER or MetaCyc_GHDC_2246_MONOMER | -
MNXR62894_i | H(+) + 3-oxo-fatty acyl-CoA(4-) + NADPH <=> NADP(+) + a (3R)-3-hydroxyacyl-CoA | intracellular | 1.1.1.36 | MetaCyc_GHDC_310_MONOMER | -
MNXR22956_i | a cis-2-enoyl-CoA + H2O <=> a (3R)-3-hydroxyacyl-CoA | intracellular | 4.2.1.17 | MetaCyc_GHDC_45_MONOMER or MetaCyc_GHDC_277_MONOMER or MetaCyc_GHDC_365_MONOMER or MetaCyc_GHDC_1154_MONOMER or MetaCyc_GHDC_1571_MONOMER or MetaCyc_GHDC_1860_MONOMER or MetaCyc_GHDC_1936_MONOMER or MetaCyc_GHDC_2749_MONOMER or MetaCyc_GHDC_3662_MONOMER or MetaCyc_GHDC_3668_MONOMER or MetaCyc_GHDC_3871_MONOMER or MetaCyc_GHDC_3979_MONOMER or MetaCyc_GHDC_4369_MONOMER or MetaCyc_GHDC_54_MONOMER or MetaCyc_GHDC_153_MONOMER or MetaCyc_GHDC_279_MONOMER or MetaCyc_GHDC_708_MONOMER or MetaCyc_GHDC_900_MONOMER or MetaCyc_GHDC_1500_MONOMER or MetaCyc_GHDC_1859_MONOMER or MetaCyc_GHDC_1890_MONOMER or MetaCyc_GHDC_1893_MONOMER or MetaCyc_GHDC_1898_MONOMER or MetaCyc_GHDC_1914_MONOMER or MetaCyc_GHDC_2237_MONOMER or MetaCyc_GHDC_3353_MONOMER or MetaCyc_GHDC_3356_MONOMER or MetaCyc_GHDC_3360_MONOMER or MetaCyc_GHDC_4068_MONOMER | -
MNXR20609_i | a (3R)-3-hydroxyacyl-CoA <=> a (3S)-3-hydroxyacyl-CoA | intracellular | 5.1.2.3 | MetaCyc_GHDC_3613_MONOMER | -
MNXR20333_i | H2O + a trans-2-enoyl-CoA <=> a (3S)-3-hydroxyacyl-CoA | intracellular | 4.2.1.17, 4.2.1.74 | MetaCyc_GHDC_45_MONOMER or MetaCyc_GHDC_277_MONOMER or MetaCyc_GHDC_365_MONOMER or MetaCyc_GHDC_1154_MONOMER or MetaCyc_GHDC_1571_MONOMER or MetaCyc_GHDC_1860_MONOMER or MetaCyc_GHDC_1936_MONOMER or MetaCyc_GHDC_2749_MONOMER or MetaCyc_GHDC_3662_MONOMER or MetaCyc_GHDC_3668_MONOMER or MetaCyc_GHDC_3871_MONOMER or MetaCyc_GHDC_3979_MONOMER or MetaCyc_GHDC_4369_MONOMER or MetaCyc_GHDC_54_MONOMER or MetaCyc_GHDC_153_MONOMER or MetaCyc_GHDC_279_MONOMER or MetaCyc_GHDC_708_MONOMER or MetaCyc_GHDC_900_MONOMER or MetaCyc_GHDC_1500_MONOMER or MetaCyc_GHDC_1859_MONOMER or MetaCyc_GHDC_1890_MONOMER or MetaCyc_GHDC_1893_MONOMER or MetaCyc_GHDC_1898_MONOMER or MetaCyc_GHDC_1914_MONOMER or MetaCyc_GHDC_2237_MONOMER or MetaCyc_GHDC_3353_MONOMER or MetaCyc_GHDC_3356_MONOMER or MetaCyc_GHDC_3360_MONOMER or MetaCyc_GHDC_4068_MONOMER | -
MNXR61444_i | H(+) + NADH(2-) + 3-oxo-fatty acyl-CoA(4-) <=> a (3S)-3-hydroxyacyl-CoA + NAD(+) | intracellular | 1.1.1.211, 1.1.1.35 | MetaCyc_GHDC_3613_MONOMER | -
2-Propyn-1-al:NAD+ oxidoreductase | H2O + prop-2-ynal + NAD(+) <=> 2 H(+) + NADH(2-) + propynoate | intracellular | 1.2.1.3 | RPD_2215 | -
2-Oxoglutarate dehydrogenase complex | CoA + 2-oxoglutarate + NAD(+) <=> NADH(2-) + CO(2) + succinyl-CoA(5-) | intracellular | 1.2.1.52, 1.2.4.2, 1.8.1.4, 2.3.1.61 | RPD_0544 or RPD_0545 or RPD_0550 or RPD_1531 or RPD_1532 or RPD_2807 or RPD_4009 or RPD_4010 or RPD_4011 | -
2-oxoglutarate:[dihydrolipoyllysine-residue succinyltransferase]-lipoyllysine 2-oxidoreductase (decarboxylating, acceptor-succinylating) | 2 H(+) + 2-oxoglutarate + Enzyme N6-(lipoyl)lysine <=> CO(2) + [Dihydrolipoyllysine-residue succinyltransferase] S-succinyldihydrolipoyllysine | intracellular | 1.2.4.2 | RPD_0544 or RPD_0545 or RPD_0550 or RPD_1531 or RPD_1532 or RPD_2807 or RPD_4009 or RPD_4010 or RPD_4011 | -
RXN-13158.c | NAD(+) + (2R,3S)-3-isopropylmalate(2-) <=> NADH(2-) + CO(2) + 4-methyl-2-oxopentanoate | intracellular | 1.1.1.85 | RPD_0490 or MetaCyc_GHDC_504_MONOMER | -
formate:acceptor oxidoreductase | H(+) + formate + an oxidized electron acceptor <=> CO(2) + AH2 | intracellular | 1.1.99.33 | MetaCyc_GHDC_638_MONOMER | -
MNXR62680_i | AH2 + (2E)-3-[(3aS,4S,5R,7aS)-5-hydroxy-7a-methyl-1-oxo-octahydro-1H-inden-4-yl]prop-2-enoyl-CoA <=> 5-hydroxy-3-[(3aS,4S,5R,7aS)-7a-methyl-1,5-dioxo-octahydro-1H-inden-4-yl]propanoyl-CoA + an oxidized electron acceptor | intracellular | 1.3.99.- | MetaCyc_GHDC_3664_MONOMER | -
MNXR22342_i | H(+) + NADPH + 3-[(3aS,4S,7aS)-7a-methyl-1,5-dioxo-octahydro-1H-inden-4-yl]propanoyl-CoA <=> 5-hydroxy-3-[(3aS,4S,5R,7aS)-7a-methyl-1,5-dioxo-octahydro-1H-inden-4-yl]propanoyl-CoA + NADP(+) | intracellular | 1.1.1.145 | MetaCyc_GHDC_175_MONOMER | -
MNXR62624_i | H(+) + β-ketovaleryl-CoA + NADPH <=> (R)-3-hydroxyvaleryl-CoA + NADP(+) | intracellular | 1.1.1.36 | - | -
MNXR63284_i | H(+) + NADPH + acetoacetyl-CoA <=> (R)-3-hydroxybutanoyl-CoA(4-) + NADP(+) | intracellular | 1.1.1.36 | - | -
magnesium-protoporphyrin IX monomethyl ester (oxidative) cyclase | 5 H2O + 3 NADP(+) + divinyl protochlorophyllide a <=> 3 H(+) + 3 dioxygen + 3 NADPH + magnesium-protoporphyrin IX 13-monomethyl ester | intracellular | 1.14.13.81 | MetaCyc_GHDC_62_MONOMER or MetaCyc_GHDC_1512_MONOMER | -
superoxide:superoxide oxidoreductase | 2 H(+) + 2 superoxide <=> hydrogen peroxide + dioxygen | intracellular | 1.15.1.1 | MetaCyc_GHDC_3681_MONOMER | -
MNXR63907_i | 8 H(+) + 2 H2O + 2 L-glutamine residue <=> 8 H(+) + 2 an ubiquinol + dioxygen | intracellular | 1.10.3.10 | MetaCyc_GHDC_610_MONOMER | -
MNXR63912_i | H(+) + NADH(2-) + L-glutamine residue <=> an ubiquinol + NAD(+) | intracellular | 1.6.5.3, 1.6.5.9 | MetaCyc_GHDC_1358_MONOMER | -
MNXR64189_i | succinate(2-) + L-glutamine residue <=> an ubiquinol + fumarate(2-) | intracellular | 1.3.5.1 | MetaCyc_GHDC_494_MONOMER or MetaCyc_GHDC_495_MONOMER or MetaCyc_GHDC_493_MONOMER | -
MNXR63900_i | L-glutamine residue + sn-glycerol 3-phosphate(2-) <=> an ubiquinol + glycerone phosphate | intracellular | 1.1.5.3 | - | -
MNXR21696_i | H(+) + an ubiquinol + S-adenosyl-L-homocysteine <=> S-adenosyl-L-methionine + a demethylated ubiquinol | intracellular | 2.1.1.64 | MetaCyc_GHDC_102_MONOMER | -
MNXR63990_i | 2 5'-deoxyadenosine + 2 L-methionine zwitterion + a [lipoyl-carrier protein] N6-lipoyl-L-lysine <=> 2 S-adenosyl-L-methionine + a [lipoyl-carrier protein] N6-octanoyl-L-lysine + 2 hydrogen sulfide | intracellular | 2.8.1.8 | MetaCyc_GHDC_2027_MONOMER or MetaCyc_GHDC_2626_MONOMER | -
MNXR63989_i | an octanoyl-[acp] + lipoylprotein <=> a [lipoyl-carrier protein] N6-octanoyl-L-lysine + holo-[acyl-carrier protein] | intracellular | 2.3.1.181 | MetaCyc_GHDC_3133_MONOMER | -
MNXR63877_i | ATP + octanoate + lipoylprotein <=> diphosphate(3-) + AMP + a [lipoyl-carrier protein] N6-octanoyl-L-lysine | intracellular | - | - | -
MNXR20224_i | acetate + ATP + a [citrate-lyase] (thiol form) <=> diphosphate(3-) + AMP + a [citrate-lyase] (acetyl form) | intracellular | 6.2.1.22 | - | -
MNXR19391_i | S-acetylphosphopantotheine(2-) + a [citrate-lyase] (thiol form) <=> D-pantetheine 4'-phosphate + a [citrate-lyase] (acetyl form) | intracellular | 2.3.1.49 | - | -
MNXR20227_i | 6 H2O + a [citrate-lyase] (acetyl form) <=> 6 acetate + a [citrate-lyase] (thiol form) | intracellular | 3.1.2.16 | - | -
citrate oxaloacetate-lyase (forming acetate from the pro-S carboxymethyl group of citrate) | citrate <=> acetate + oxaloacetate | intracellular | 4.1.3.6 | RPD_0496 or RPD_0606 or RPD_2843 | -
O3-acetyl-L-serine:thiosulfate 2-amino-2-carboxyethyltransferase (reducing, L-cysteine-forming) | H(+) + thioredoxin + trioxidosulfanidosulfate(1-) + O-acetyl-L-serine zwitterion <=> thioredoxin disulfide + acetate + L-cysteine zwitterion + HSO(3)(-) | intracellular | 2.5.1.47, 2.5.1.49, 4.2.99.8 | RPD_0343 or RPD_2564 or RPD_4194 or RPD_1104 or RPD_1339 or RPD_2703 or RPD_3718 | -
MNXR20229_i | citrate + a [citrate-lyase] (acetyl form) <=> a [citrate-lyase] (citryl form) + acetate | intracellular | 2.8.3.10 | - | -
MNXR20228_i | oxaloacetate + a [citrate-lyase] (acetyl form) <=> a [citrate-lyase] (citryl form) | intracellular | 4.1.3.34 | MetaCyc_GHDC_510_MONOMER or MetaCyc_GHDC_621_MONOMER | -
MNXR32316_i | H(+) + S-adenosyl-L-homocysteine + acetate + precorrin-6A <=> precorrin-5(8-) + S-adenosyl-L-methionine + H2O | intracellular | 2.1.1.152 | MetaCyc_GHDC_2361_MONOMER | -
MNXR49698_i | S-adenosyl-L-homocysteine + a methylated methyl acceptor <=> S-adenosyl-L-methionine + a demethylated methyl acceptor | intracellular | 2.1.1.- | - | -
MNXR57577_i | 3 H(+) + 5'-deoxyadenosine + formate + L-methionine zwitterion + 4-amino-2-methyl-5-phosphonatomethylpyrimidine(2-) + carbon monoxide <=> S-adenosyl-L-methionine + 5-amino-1-(5-phosphonato-D-ribosyl)imidazol-3-ium | intracellular | 4.1.99.17 | MetaCyc_GHDC_3492_MONOMER | -
MNXR19361_i | H(+) + S-adenosyl-L-homocysteine + a protein L-β-isoaspartate α-methyl ester <=> S-adenosyl-L-methionine + a [protein]-L-β-isoaspartate | intracellular | 2.1.1.77 | MetaCyc_GHDC_2618_MONOMER or MetaCyc_GHDC_2826_MONOMER | -
MNXR57541_i | H(+) + S-adenosyl-L-homocysteine + N1-methylguanine9 in tRNA <=> guanine9 in tRNA + S-adenosyl-L-methionine | intracellular | 2.1.1.221 | MetaCyc_GHDC_521_MONOMER | -
MNXR57540_i | H(+) + S-adenosyl-L-homocysteine + N1-methylguanine37 in tRNA <=> guanine37 in tRNA + S-adenosyl-L-methionine | intracellular | 2.1.1.228 | MetaCyc_GHDC_521_MONOMER | -
MNXR4115_i | H(+) + precorrin-3A(7-) + S-adenosyl-L-homocysteine <=> S-adenosyl-L-methionine + precorrin-2(7-) | intracellular | 2.1.1.130 | MetaCyc_GHDC_2352_MONOMER | -
MNXR63613_i | 4 H(+) + cobalt-precorrin-2 <=> precorrin-2(7-) + Co(2+) | intracellular | 4.99.1.3 | - | -
MNXR6043_i | S-adenosyl-L-homocysteine + precorrin-2(7-) <=> S-adenosyl-L-methionine + precorrin-1(8-) | intracellular | 2.1.1.107 | MetaCyc_GHDC_2345_MONOMER | -
S-adenosyl-L-methionine:uroporphyrinogen-III C-methyltransferase | H(+) + S-adenosyl-L-homocysteine + precorrin-1(8-) <=> S-adenosyl-L-methionine + uroporphyrinogen III(8-) | intracellular | 2.1.1.107 | MetaCyc_GHDC_2345_MONOMER | -
MNXR37816_i | H(+) + S-adenosyl-L-methionine + cobalt-precorrin-3 <=> S-adenosyl-L-homocysteine + cobalt-precorrin-4 | intracellular | 2.1.1.131 | MetaCyc_GHDC_2351_MONOMER | -
MNXR37817_i | S-adenosyl-L-homocysteine + cobalt-precorrin-5A <=> S-adenosyl-L-methionine + cobalt-precorrin-4 | intracellular | 2.1.1.133 | MetaCyc_GHDC_2347_MONOMER | -
MNXR36765_i | 2 H(+) + precorrin-4(8-) + S-adenosyl-L-homocysteine <=> S-adenosyl-L-methionine + precorrin-3B | intracellular | 2.1.1.131 | MetaCyc_GHDC_2351_MONOMER | -
MNXR37261_i | H2O + NAD(+) + precorrin-3B <=> H(+) + NADH(2-) + precorrin-3A(7-) + dioxygen | intracellular | 1.14.13.83 | MetaCyc_GHDC_2357_MONOMER | -
L-Histidinol:NAD+ oxidoreductase | 3 H(+) + 2 NADH(2-) + L-histidine zwitterion <=> L-histidinol(1+) + H2O + 2 NAD(+) | intracellular | 1.1.1.23 | RPD_4279 or MetaCyc_GHDC_4347_MONOMER | -
MNXR22345_i | H(+) + NADH(2-) + 3-[(3aS,4S,5R,7aS)-5-hydroxy-7a-methyl-1-oxo-octahydro-1H-inden-4-yl]-3-oxopropanoyl-CoA <=> NAD(+) + 3-[(3aS,4S,5R,7aS)-5-hydroxy-7a-methyl-1-oxo-octahydro-1H-inden-4-yl]-3-hydroxypropanoyl-CoA | intracellular | 1.1.1.35 | - | -
MNXR22344_i | H2O + (2E)-3-[(3aS,4S,5R,7aS)-5-hydroxy-7a-methyl-1-oxo-octahydro-1H-inden-4-yl]prop-2-enoyl-CoA <=> 3-[(3aS,4S,5R,7aS)-5-hydroxy-7a-methyl-1-oxo-octahydro-1H-inden-4-yl]-3-hydroxypropanoyl-CoA | intracellular | 4.2.1.- | - | -
Dihydrolipoamide:NAD+ oxidoreductase | H(+) + NADH(2-) + lipoamide <=> (R)-dihydrolipoamide + NAD(+) | intracellular | 1.8.1.4 | MetaCyc_GHDC_564_MONOMER or MetaCyc_GHDC_2851_MONOMER | -
MNXR62675_i | H(+) + NADH(2-) + propanoyl-CoA <=> CoA + NAD(+) + propanal | intracellular | 1.2.1.- | - | -
MNXR61473_i | H(+) + NADH(2-) + a [lipoyl-carrier protein] N6-lipoyl-L-lysine <=> a [lipoyl-carrier protein] N6-dihydrolipoyl-L-lysine + NAD(+) | intracellular | 1.8.1.4 | MetaCyc_GHDC_564_MONOMER or MetaCyc_GHDC_2851_MONOMER | -
MNXR23378_i | H(+) + NADH(2-) + a [glycine-cleavage complex H protein] N6-lipoyl-L-lysine <=> a [glycine-cleavage complex H protein] N6-dihydrolipoyl-L-lysine + NAD(+) | intracellular | 1.8.1.4 | MetaCyc_GHDC_1759_MONOMER | -